1350_or_mb1_mdr_rdr_dp_mb2_lib_bz_fix (JorgeAEP/JorgeEspejel_MasterThesis): Cell wall
Organism: an organism or community that the file does not name
8 reactions and 2 genes.
The model file names no subsystems; reactions are grouped by the subsystem or pathway that their identifiers have in BiGG, VMH, KEGG or MetaCyc, so a group may be only a fragment of its pathway.

reaction | equation | compartment | EC | gene rule | PMID
LIPO1S24_BS: Lipoteichoic acid synthesis  n24   linked  glucose substituted | 2400 UDPglucose + 2400 CDPglycerol + Diglucosyl 1 2 diacylglycerol -> 2400 CMP + 4800 H+ + 2400 UDP + Lipoteichoic acid n24 linked glucose substituted | cytosol | - | - | -
LIPO2S24_BS: Lipoteichoic acid synthesis  n24   linked  N acetylglucosamine substituted | 2400 UDP-N-acetyl-D-glucosamine + 2400 CDPglycerol + Diglucosyl 1 2 diacylglycerol -> 2400 CMP + 4800 H+ + 2400 UDP + Lipoteichoic acid n24 linked N acetyl D glucosamine | cytosol | - | - | -
LIPO3S24_BS: Lipoteichoic acid synthesis  n24   unliked  D alanine substituted | 2400 D-Alanine + 2400 ATP + 2400 H2O + 2400 CDPglycerol + Diglucosyl 1 2 diacylglycerol -> 2400 AMP + 2400 CMP + 4800 H+ + 2400 Diphosphate + Lipoteichoic acid n24 linked D alanine substituted | cytosol | - | - | -
LIPO4S24_BS: Lipoteichoic acid synthesis  n24   linked  unsubstituted | 2400 CDPglycerol + Diglucosyl 1 2 diacylglycerol -> 2400 CMP + 2400 H+ + Lipoteichoic acid n24 linked unsubstituted | cytosol | - | - | -
PPTGS_BS: Peptidoglycan subunit synthesis | Undecaprenyl-diphospho-N-acetylmuramoyl-(N-acetylglucosamine)-L-alanyl-gamma-D-glutamyl-L-lysyl-D-alanyl-D-alanine -> H+ + Peptidoglycan subunit of Bacillus subtilis C40H62N8O21 + Undecaprenyl diphosphate | cytosol | - | - | -
TECA1S45: Glycerol teichoic acid  n45   unlinked  unsubstituted | 45 CDPglycerol + UDP-N-acetyl-D-glucosamine + UDP-N-acetyl-D-mannosamine -> 45 CMP + Glycerol teichoic acid n45 unlinked unsubstituted + 46 H+ + UDP + UMP | cytosol | - | PHODBB_00998 and PHODBB_01009 | -
TECA2S45: Glycerol teichoic acid  n45   unlinked  D ala substituted | 45 D-Alanine + 45 ATP + 45 CDPglycerol + 45 H2O + UDP-N-acetyl-D-glucosamine + UDP-N-acetyl-D-mannosamine -> 45 AMP + 45 CMP + Glycerol teichoic acid n45 unlinked D ala substituted + 91 H+ + 45 Diphosphate + UDP + UMP | cytosol | - | PHODBB_00998 and PHODBB_01009 | -
TECA3S45: Glycerol teichoic acid  n45   unlinked  glucose substituted | 45 CDPglycerol + H2O + UDP-N-acetyl-D-glucosamine + UDP-N-acetyl-D-mannosamine + 45 UDPglucose -> 45 CMP + Glycerol teichoic acid n45 unlinked glucose substituted + 91 H+ + 46 UDP + UMP | cytosol | - | PHODBB_00998 and PHODBB_01009 | -